# Bacterial secretion system - Polaromonas sp. SP1
KEGG pathway pos03070
Organism: Polaromonas sp. SP1 (Prokaryotes > Bacteria > Betaproteobacteria > Polaromonas)
Projected from a reference pathway through KEGG orthologs, so not all of it need apply to this organism.
Class: Environmental Information Processing > Membrane transport

[Genes]
- DT070_00730: channel protein TolC [K12340]
- DT070_11635: HlyD family type I secretion periplasmic adaptor subunit [K11003]
- DT070_11630: type I secretion system permease/ATPase [K11004]
- DT070_16755: secretion protein [K02453]
- gspD (DT070_21090): type II secretion system protein GspD [K02453]
- DT070_21050: general secretion pathway protein C [K02452]
- DT070_16785: type II secretion system F family protein [K02455]
- gspF (DT070_21100): type II secretion system protein GspF [K02455]
- DT070_16745: type II secretion system protein [K02456]
- DT070_16750: prepilin-type N-terminal cleavage/methylation domain-containing protein [K02456]
- gspG (DT070_16790): type II secretion system protein GspG [K02456]
- gspG (DT070_21055): type II secretion system protein GspG [K02456]
- gspH (DT070_21060): type II secretion system protein GspH [K02457]
- gspI (DT070_21065): type II secretion system protein GspI [K02458]
- DT070_21070: prepilin-type N-terminal cleavage/methylation domain-containing protein [K02459]
- DT070_21075: general secretion pathway protein GspK [K02460]
- DT070_21080: general secretion pathway protein GspL [K02461]
- DT070_21085: type II secretion system protein M [K02462]
- DT070_11355: type II/IV secretion system protein [K02454; EC 7.4.2.8]
- DT070_16780: type II/IV secretion system protein [K02454; EC 7.4.2.8]
- gspE (DT070_21095): type II secretion system protein GspE [K02454; EC 7.4.2.8]
- secD (DT070_07950): protein translocase subunit SecD [K03072]
- DT070_07955: protein translocase subunit SecF [K03074]
- DT070_08580: preprotein translocase subunit SecE [K03073]
- DT070_13750: preprotein translocase subunit SecG [K03075]
- DT070_04525: preprotein translocase subunit SecY [K03076]
- DT070_07945: preprotein translocase subunit YajC [K03210]
- DT070_06800: membrane protein insertase YidC [K03217]
- DT070_10475: preprotein translocase subunit SecA [K03070; EC 7.4.2.8]
- DT070_02170: signal recognition particle-docking protein FtsY [K03110]
- DT070_10790: protein-export chaperone SecB [K03071]
- DT070_02715: signal recognition particle protein [K03106; EC 3.6.5.4]
- DT070_10395: Sec-independent protein translocase subunit TatA [K03116]
- DT070_10400: Sec-independent protein translocase subunit TatB [K03117]
- tatC (DT070_10405): twin-arginine translocase subunit TatC [K03118]
- DT070_09445: response regulator
